One subsystem of AGORA2 Escherichia coli CFT073, a genome-scale metabolic model of Escherichia coli CFT073, version 2.01: 20 reactions and 16 genes.

1. 1-deoxy-D-xylulose 5-phosphate synthase, EC 4.1.3.37
   Glyceraldehyde 3-phosphate + H+ + Pyruvate -> CO2 + 1-deoxy-D-xylulose 5-phosphate  (cytosol)
   Genes: 199310.4.498.peg

2. 1-deoxy-D-xylulose reductoisomerase, reversible, EC 1.1.1.267
   1-deoxy-D-xylulose 5-phosphate + H+ + NADPH <-> 2-C-methyl-D-erythritol 4-phosphate + NADP+  (cytosol)

3. 2-C-methyl-D-erythritol 4-phosphate cytidylyltransferase, EC 2.7.7.60
   2-C-methyl-D-erythritol 4-phosphate + CTP + H+ -> 4-(cytidine 5-diphospho)-2-C-methyl-D-erythritol + Diphosphate  (cytosol)
   Genes: C_RS15740 or WP_000246149.1

4. 4-(cytidine 5-diphospho)-2-C-methyl-D-erythritol kinase, EC 2.7.1.148
   4-(cytidine 5-diphospho)-2-C-methyl-D-erythritol + ATP -> 2-phospho-4-(cytidine 5-diphospho)-2-C-methyl-D-erythritol + ADP + H+  (cytosol)
   Genes: C_RS07780

5. 2-C-methyl-D-erythritol 2,4-cyclodiphosphate synthase, EC 4.6.1.12
   2-phospho-4-(cytidine 5-diphospho)-2-C-methyl-D-erythritol -> 2-C-methyl-D-erythritol 2,4-cyclodiphosphate + CMP  (cytosol)
   Genes: WP_001219237.1 or C_RS15735

6. 2C-methyl-D-erythritol 2,4 cyclodiphosphate dehydratase, EC 1.17.7.1
   2-C-methyl-D-erythritol 2,4-cyclodiphosphate + NADH -> 1-hydroxy-2-methyl-2-(E)-butenyl 4-diphosphate + H2O + NAD+  (cytosol)
   Genes: C_RS14430

7. 1-hydroxy-2-methyl-2-(E)-butenyl 4-diphosphate reductase (dmpp), EC 1.17.1.2
   1-hydroxy-2-methyl-2-(E)-butenyl 4-diphosphate + H+ + NADH -> Dimethylallyl diphosphate + H2O + NAD+  (cytosol)
   Genes: WP_001166395.1 or C_RS00150

8. Dimethylallyl-diphosphate:aspulvinone-E dimethylallyltransferase
   Aspulvinone E + 2 Dimethylallyl diphosphate <-> Aspulvinone H + 2 Diphosphate  (cytosol)
   Genes: C_RS23730

9. 4-hydroxy-3-methylbut-2-enyl diphosphate reductase (NADP), reversible, EC 1.17.1.2
   1-hydroxy-2-methyl-2-(E)-butenyl 4-diphosphate + H+ + NADPH <-> Dimethylallyl diphosphate + H2O + NADP+  (cytosol)
   Genes: C_RS00150 or WP_001166395.1

10. dimethylallyl-diphosphate:leachianone-G 2-dimethylallyltransferase
   Dimethylallyl diphosphate + Leachianone G <-> Diphosphate + Sophoraflavanone G  (cytosol)
   Genes: C_RS24835

11. dimethylallyl-diphosphate:naringenin 8-dimethylallyltransferase
   Dimethylallyl diphosphate + Naringenin <-> Flavaprenin + Diphosphate  (cytosol)
   Genes: C_RS23075 or WP_001305044.1

12. 1-hydroxy-2-methyl-2-(E)-butenyl 4-diphosphate reductase (ipdp), EC 1.17.1.2
   1-hydroxy-2-methyl-2-(E)-butenyl 4-diphosphate + H+ + NADH -> H2O + Isopentenyl diphosphate + NAD+  (cytosol)
   Genes: WP_001166395.1 or C_RS00150

13. geranylgeranyltranstransferase, EC 2.5.1.81
   2-trans,6-trans,10-trans-geranylgeranyl diphosphate(3-) + Isopentenyl diphosphate -> all-trans-Pentaprenyl diphosphate + Diphosphate  (cytosol)
   Genes: WP_001047339.1 or C_RS18710

14. trans-pentaprenyltranstransferase, EC 2.5.1.90
   Isopentenyl diphosphate + all-trans-Pentaprenyl diphosphate -> all-trans-Hexaprenyl diphosphate + Diphosphate  (cytosol)
   Genes: WP_001047339.1 or C_RS18710

15. trans-hexaprenyltranstransferase, EC 2.5.1.30
   all-trans-Hexaprenyl diphosphate + Isopentenyl diphosphate -> all-trans-Heptaprenyl diphosphate + Diphosphate  (cytosol)
   Genes: WP_001047339.1 or C_RS18710

16. all-trans-Heptaprenyltransferase, EC 2.5.1.90
   all-trans-Heptaprenyl diphosphate + Isopentenyl diphosphate -> all-trans-Octaprenyl diphosphate + Diphosphate  (cytosol)
   Genes: WP_001047339.1 or C_RS18710

17. prenyl transferase, EC 2.5.1.30
   Farnesyl diphosphate + 4 Isopentenyl diphosphate -> all-trans-Heptaprenyl diphosphate + 4 Diphosphate  (cytosol)

18. isopentenyl-diphosphateNAD(P)+ oxidoreductase, EC 1.17.1.2
   1-hydroxy-2-methyl-2-(E)-butenyl 4-diphosphate + H+ + NADPH -> H2O + Isopentenyl diphosphate + NADP+  (cytosol)
   Genes: C_RS00150 or WP_001166395.1

19. S-prenyl-L-cysteine:oxygen oxidoreductase
   H2O + O2 + Prenyl-L-cysteine -> L-cysteine + Hydrogen peroxide + Prenal  (cytosol)
   Genes: WP_001443156.1

20. solanesyl-diphosphate:4-hydroxybenzoate nonaprenyltransferase
   4-hydroxybenzoate + all-trans-Nonaprenyl diphosphate; solanesyl diphosphate <-> Nonaprenyl-4-hydroxybenzoate + Diphosphate  (cytosol)
   Genes: C_RS23730

Subsystem: Terpenoid backbone biosynthesis